# Metabolic pathways - Alicyclobacillus curvatus (part 6 of 8)
KEGG pathway acur01100
Organism: Alicyclobacillus curvatus (Prokaryotes > Bacteria > Bacilli > Alicyclobacillus)
Projected from a reference pathway through KEGG orthologs, so not all of it need apply to this organism.

## Further reactions
- L-erythro-4-Hydroxyglutamate <=> L-4-Hydroxyglutamate semialdehyde. L-erythro-4-Hydroxyglutamate + NADH + H+ <=> L-4-Hydroxyglutamate semialdehyde + NAD+ + H2O (R05051, EC 1.2.1.88). Catalysed by 1-pyrroline-5-carboxylate dehydrogenase: pruA.
- (4R)-4-Hydroxy-2-oxoglutarate <=> L-erythro-4-Hydroxyglutamate. D-Aspartate + (4R)-4-Hydroxy-2-oxoglutarate <=> Oxaloacetate + L-erythro-4-Hydroxyglutamate (R05053, EC 2.6.1.21). Catalysed by D-alanine transaminase: JZ785_11250.
- Glyoxylate <=> Glycolate. Glycolate + Acceptor <=> Glyoxylate + Reduced acceptor (R00476, EC 1.1.99.14). Catalysed by glycolate dehydrogenase FAD-linked subunit: JZ785_13080, JZ785_19495; glycolate dehydrogenase FAD-binding subunit: JZ785_13090; glycolate dehydrogenase iron-sulfur subunit: JZ785_13085, JZ785_19490.
- L-Serine + Glyoxylate <=> Glycine + Hydroxypyruvate. L-Serine + Pyruvate <=> Hydroxypyruvate + L-Alanine (R00585, EC 2.6.1.51). Catalysed by alanine-glyoxylate transaminase / serine-glyoxylate transaminase / serine-pyruvate transaminase: JZ785_22775.
- Glycine <=> L-2-Amino-3-oxobutanoic acid. Acetyl-CoA + Glycine <=> CoA + L-2-Amino-3-oxobutanoic acid (R00371, EC 2.3.1.29). Catalysed by glycine C-acetyltransferase: JZ785_08455.
- Glycine <=> L-Threonine. L-Threonine <=> Glycine + Acetaldehyde (R00751, EC 4.1.2.48). Catalysed by threonine aldolase: ltaE (JZ785_01255).
- L-Aspartate <=> D-Aspartate (R00491, EC 5.1.1.13). Catalysed by aspartate racemase: JZ785_21880.
- (S)-Lactate <=> Acetate. (S)-Lactate + Oxygen <=> Acetate + CO2 + H2O (R00319, EC 1.13.12.4). Catalysed by lactate 2-monooxygenase: JZ785_09490.
- Acetate <=> Acetyl-CoA. ATP + Acetate + CoA <=> ADP + Acetyl-CoA + Orthophosphate (R00229, EC 6.2.1.13). Catalysed by acetate---CoA ligase (ADP-forming): JZ785_10350.
- Acetate <=> Acetyl adenylate. ATP + Acetate <=> Diphosphate + Acetyl adenylate (R00316, EC 6.2.1.1). Catalysed by acetyl-CoA synthetase: JZ785_12065, acs.
- Acetyl adenylate <=> Acetyl-CoA. Acetyl adenylate + CoA <=> AMP + Acetyl-CoA (R00236, EC 6.2.1.1). Catalysed by acetyl-CoA synthetase: JZ785_12065, acs.
- Acetaldehyde <=> Acetate. Acetaldehyde + NAD+ + H2O <=> Acetate + NADH + H+ (R00710, EC 1.2.1.3). Catalysed by aldehyde dehydrogenase (NAD+): JZ785_07340.
- (S)-Lactate <=> (R)-Lactate (R01450, EC 5.1.2.1). Catalysed by lactate racemase: larA (JZ785_02045).
- Pyruvate <=> (R)-Lactate. (R)-Lactate + 2 Ferricytochrome c <=> Pyruvate + 2 Ferrocytochrome c + 2 H+ (R00197, EC 1.1.2.4). Catalysed by D-lactate dehydrogenase (cytochrome): JZ785_22085, JZ785_22905, JZ785_24955.
- Pyruvate <=> L-Cysteine. L-Cysteine + H2O <=> Hydrogen sulfide + Pyruvate + Ammonia (R00782, EC 4.4.1.13). Catalysed by cysteine-S-conjugate beta-lyase: JZ785_17265.
- L-Cystine <=> Thiocysteine. L-Cystine + H2O <=> Pyruvate + Ammonia + Thiocysteine (R02408, EC 4.4.1.13). Catalysed by cysteine-S-conjugate beta-lyase: JZ785_17265.
- L-Cysteate <=> 3-Sulfopyruvate. L-Cysteate + 2-Oxoglutarate <=> 3-Sulfopyruvate + L-Glutamate (R02433, EC 2.6.1.1). Catalysed by aspartate aminotransferase: JZ785_10220, JZ785_19315.
- Pyruvate <=> D-Alanine. D-Alanine + 2-Oxoglutarate <=> Pyruvate + D-Glutamate (R01148, EC 2.6.1.21). Catalysed by D-alanine transaminase: JZ785_11250.
- D-Alanine <=> D-Alanyl-D-alanine. ATP + 2 D-Alanine <=> ADP + Orthophosphate + D-Alanyl-D-alanine (R01150, EC 6.3.2.4). Catalysed by D-alanine-D-alanine ligase: JZ785_26400.
- Pyruvate <=> D-Alanine. D-Amino acid + Pyruvate <=> 2-Oxo acid + D-Alanine (R01344, EC 2.6.1.21). Catalysed by D-alanine transaminase: JZ785_11250.
- Pyruvate <=> Mercaptopyruvate. Mercaptopyruvate + Thioredoxin <=> Hydrogen sulfide + Pyruvate + Thioredoxin disulfide (R03105, EC 2.8.1.2). Catalysed by thiosulfate/3-mercaptopyruvate sulfurtransferase: JZ785_12100.
- L-Cysteine <=> D-Cysteine (R00903, EC 5.1.1.10). Catalysed by amino-acid racemase: JZ785_25120.
- D-Cysteine <=> Pyruvate. D-Cysteine + H2O <=> Hydrogen sulfide + Ammonia + Pyruvate (R01874, EC 4.4.1.15). Catalysed by D-cysteine desulfhydrase: JZ785_21875.
- 3-Sulfinylpyruvate <=> 3-Sulfino-L-alanine. 3-Sulfino-L-alanine + 2-Oxoglutarate <=> 3-Sulfinylpyruvate + L-Glutamate (R02619, EC 2.6.1.1). Catalysed by aspartate aminotransferase: JZ785_10220, JZ785_19315.
- 3-Sulfino-L-alanine <=> Sulfur dioxide. 3-Sulfino-L-alanine <=> L-Alanine + Sulfur dioxide (R00863, EC 4.1.1.12). Catalysed by aspartate 4-decarboxylase: aspD (JZ785_12650).
- L-Cysteine + [Enzyme]-cysteine <=> [Enzyme]-S-sulfanylcysteine. [Enzyme]-cysteine + L-Cysteine <=> [Enzyme]-S-sulfanylcysteine + L-Alanine (R07460, EC 2.8.1.7). Catalysed by cysteine desulfurase: JZ785_01270, JZ785_08890.
- 3-Sulfino-L-alanine <=> Hypotaurine. 3-Sulfino-L-alanine <=> Hypotaurine + CO2 (R02466, EC 4.1.1.15). Catalysed by glutamate decarboxylase: JZ785_09440.
- Taurine <=> L-Cysteate. L-Cysteate <=> Taurine + CO2 (R01682, EC 4.1.1.15). Catalysed by glutamate decarboxylase: JZ785_09440.
- Taurine <=> Sulfoacetaldehyde. Taurine + Pyruvate <=> Sulfoacetaldehyde + L-Alanine (R05652, EC 2.6.1.77). Catalysed by taurine-pyruvate aminotransferase: JZ785_22425.
- Mercaptopyruvate <=> L-Cysteine. L-Cysteine + 2-Oxoglutarate <=> Mercaptopyruvate + Glutamate (R00896, EC 2.6.1.1). Catalysed by aspartate aminotransferase: JZ785_10220, JZ785_19315.
- Phosphoenolpyruvate <=> Pyruvate. Nucleoside triphosphate + Pyruvate <=> NDP + Phosphoenolpyruvate (R02320, EC 2.7.1.40). Catalysed by pyruvate kinase: pyk.
- Oxaloacetate <=> L-Aspartate. L-Aspartate + H2O + Oxygen <=> Oxaloacetate + Ammonia + Hydrogen peroxide (R00357, EC 1.4.3.16). Catalysed by L-aspartate oxidase: JZ785_03310.
- L-Threonine O-3-phosphate <=> D-1-Aminopropan-2-ol O-phosphate. L-Threonine O-3-phosphate <=> D-1-Aminopropan-2-ol O-phosphate + CO2 (R06530, EC 4.1.1.81). Catalysed by threonine-phosphate decarboxylase: JZ785_03425.
- Glyoxylate <=> Glycolate. Glycolate + NAD+ <=> Glyoxylate + NADH + H+ (R00717, EC 1.1.1.26). Catalysed by glyoxylate reductase: JZ785_11830.
- 2-Oxoglutarate <=> Succinyl-CoA. 2-Oxoglutarate + CoA + NAD+ <=> Succinyl-CoA + CO2 + NADH + H+ (R08549, EC 1.2.1.105). Catalysed by 2-oxoglutarate dehydrogenase E1 component: JZ785_06030; dihydrolipoyl dehydrogenase: lpdA; 2-oxoglutarate dehydrogenase E2 component (dihydrolipoamide succinyltransferase): odhB.
- L-Glutamine <=> D-Glutamine (R00579, EC 5.1.1.10). Catalysed by amino-acid racemase: JZ785_25120.
- 5'-Methylthioadenosine <=> 5'-S-Methyl-5'-thioinosine. 5'-Methylthioadenosine + H2O <=> 5'-S-Methyl-5'-thioinosine + Ammonia (R09660, EC 3.5.4.31). Catalysed by 5-methylthioadenosine/S-adenosylhomocysteine deaminase: JZ785_06405.
- 5'-S-Methyl-5'-thioinosine <=> S-Methyl-5-thio-D-ribose 1-phosphate. 5'-S-Methyl-5'-thioinosine + Orthophosphate <=> Hypoxanthine + S-Methyl-5-thio-D-ribose 1-phosphate (R09668, EC 2.4.2.44). Catalysed by 5'-methylthioinosine phosphorylase: mtnP (JZ785_06395).
- Succinate semialdehyde <=> 2,4-Dihydroxyhept-2-enedioate. Succinate semialdehyde + Pyruvate <=> 2,4-Dihydroxyhept-2-enedioate (R01647, EC 4.1.2.52). Catalysed by 4-hydroxy-2-oxoheptanedioate aldolase: JZ785_24135.
- 2-Methylpropanoyl-CoA <=> 2-Methylprop-2-enoyl-CoA. 2-Methylpropanoyl-CoA + Acceptor <=> 2-Methylprop-2-enoyl-CoA + Reduced acceptor (R02661, EC 1.3.8.1, 1.3.8.7). Catalysed by butyryl-CoA dehydrogenase: JZ785_19555; acyl-CoA dehydrogenase: JZ785_00965, JZ785_01160, JZ785_02280.
- 2-Methylprop-2-enoyl-CoA <=> (S)-3-Hydroxyisobutyryl-CoA. 2-Methylprop-2-enoyl-CoA + H2O <=> (S)-3-Hydroxyisobutyryl-CoA (R04224, EC 4.2.1.17). Catalysed by enoyl-CoA hydratase: JZ785_17970.
- (S)-3-Hydroxyisobutyrate <=> (S)-Methylmalonate semialdehyde. (S)-3-Hydroxyisobutyrate + NAD+ <=> (S)-Methylmalonate semialdehyde + NADH + H+ (R05066, EC 1.1.1.31). Catalysed by 3-hydroxyisobutyrate dehydrogenase: JZ785_05060.
- (S)-Methylmalonate semialdehyde <=> Propanoyl-CoA. (S)-Methylmalonate semialdehyde + CoA + NAD+ <=> Propanoyl-CoA + CO2 + NADH + H+ (R00935, EC 1.2.1.27). Catalysed by malonate-semialdehyde dehydrogenase (acetylating) / methylmalonate-semialdehyde dehydrogenase: JZ785_22430.
- (S)-Methylmalonate semialdehyde <=> Methylmalonate. (S)-Methylmalonate semialdehyde + NAD+ + H2O <=> Methylmalonate + NADH + H+ (R03869, EC 1.2.1.3). Catalysed by aldehyde dehydrogenase (NAD+): JZ785_07340.
- (S)-Methylmalonate semialdehyde <=> L-3-Aminoisobutanoate. L-3-Aminoisobutanoate + 2-Oxoglutarate <=> (S)-Methylmalonate semialdehyde + L-Glutamate (R04188, EC 2.6.1.22). Catalysed by 4-aminobutyrate aminotransferase / (S)-3-amino-2-methylpropionate transaminase / 5-aminovalerate transaminase: JZ785_20510.
- 2-Methylpropanoyl-CoA <=> [Dihydrolipoyllysine-residue (2-methylpropanoyl)transferase] S-(2-methylpropanoyl)dihydrolipoyllysine. 2-Methylpropanoyl-CoA + Enzyme N6-(dihydrolipoyl)lysine <=> CoA + [Dihydrolipoyllysine-residue (2-methylpropanoyl)transferase] S-(2-methylpropanoyl)dihydrolipoyllysine (R02662, EC 2.3.1.168). Catalysed by 2-oxoisovalerate dehydrogenase E2 component (dihydrolipoyl transacylase): JZ785_05800.
- Phenylpyruvate <=> 2-Hydroxyphenylacetate. Phenylpyruvate + Oxygen <=> 2-Hydroxyphenylacetate + CO2 (R01372, EC 1.13.11.27). Catalysed by 4-hydroxyphenylpyruvate dioxygenase: hppD.
- D-Phenylalanine <=> Phenylpyruvate. D-Phenylalanine + 2-Oxoglutarate <=> Phenylpyruvate + D-Glutamate (R01582, EC 2.6.1.21). Catalysed by D-alanine transaminase: JZ785_11250.
- L-Phenylalanine <=> Phenylpyruvate. L-Phenylalanine + H2O + NAD+ <=> Phenylpyruvate + Ammonia + NADH + H+ (R00688, EC 1.4.1.20). Catalysed by phenylalanine dehydrogenase: JZ785_24655.
- 2-Phenylacetamide <=> Phenylacetic acid. 2-Phenylacetamide + H2O <=> Phenylacetic acid + Ammonia (R02540, EC 3.5.1.4). Catalysed by amidase: JZ785_12970, JZ785_17490, JZ785_20585, JZ785_26800.
- 2,5-Dihydroxybenzoate <=> Maleylpyruvate. 2,5-Dihydroxybenzoate + Oxygen <=> Maleylpyruvate (R02656, EC 1.13.11.4). Catalysed by gentisate 1,2-dioxygenase: JZ785_10275, JZ785_10290.
- L-Phenylalanine <=> 2-Phenylacetamide. L-Phenylalanine + Oxygen <=> 2-Phenylacetamide + CO2 (R00698, EC 1.11.1.21). Catalysed by catalase-peroxidase: katG (JZ785_09525).
- L-Tyrosine <=> 3-(4-Hydroxyphenyl)pyruvate. L-Tyrosine + H2O + NAD+ <=> 3-(4-Hydroxyphenyl)pyruvate + Ammonia + NADH + H+ (R09830, EC 1.4.1.20). Catalysed by phenylalanine dehydrogenase: JZ785_24655.
- Mandelonitrile <=> Prunasin. Prunasin + H2O <=> Mandelonitrile + D-Glucose (R02558, EC 3.2.1.21). Catalysed by beta-glucosidase: JZ785_07025; beta-glucosidase: JZ785_07035, JZ785_17470, JZ785_18905.
- Prunasin <=> Amygdalin. Prunasin + D-Glucose <=> Amygdalin + H2O (R02985, EC 3.2.1.21). Catalysed by beta-glucosidase: JZ785_07025; beta-glucosidase: JZ785_07035, JZ785_17470, JZ785_18905.
- Quercetin <=> Isoquercitrin. Isoquercitrin + H2O <=> Quercetin + beta-D-Glucose (R13065, EC 3.2.1.21). Catalysed by beta-glucosidase: JZ785_07025; beta-glucosidase: JZ785_07035, JZ785_17470, JZ785_18905.
- Feruloyl-CoA <=> 4-Hydroxy-3-methoxyphenyl-beta-hydroxypropanoyl-CoA. Feruloyl-CoA + H2O <=> 4-Hydroxy-3-methoxyphenyl-beta-hydroxypropanoyl-CoA (R05772, EC 4.1.2.61). Catalysed by feruloyl-CoA hydratase/lyase: JZ785_10355.
- 4-Hydroxy-3-methoxyphenyl-beta-hydroxypropanoyl-CoA <=> 4-Hydroxy-3-methoxy-benzaldehyde. 4-Hydroxy-3-methoxyphenyl-beta-hydroxypropanoyl-CoA <=> 4-Hydroxy-3-methoxy-benzaldehyde + Acetyl-CoA (R05773, EC 4.1.2.61). Catalysed by feruloyl-CoA hydratase/lyase: JZ785_10355.
- 4-Coumaryl alcohol <=> p-Hydroxyphenyl lignin (R04007, EC 1.11.1.21). Catalysed by catalase-peroxidase: katG.
- Coniferyl alcohol <=> Guaiacyl lignin (R02596, EC 1.11.1.21). Catalysed by catalase-peroxidase: katG.
- Sinapyl alcohol <=> Syringyl lignin (R03919, EC 1.11.1.21). Catalysed by catalase-peroxidase: katG.
- Itaconate <=> Itaconyl-CoA. ATP + Itaconate + CoA <=> ADP + Orthophosphate + Itaconyl-CoA (R02404, EC 6.2.1.5). Catalysed by succinyl-CoA synthetase alpha subunit: sucD; succinyl-CoA synthetase beta subunit: sucC.
- Glycerone phosphate <=> Methylglyoxal. Glycerone phosphate <=> Methylglyoxal + Orthophosphate (R01016, EC 4.2.3.3). Catalysed by methylglyoxal synthase: mgsA (JZ785_06350).
- 2-Deoxy-5-keto-D-gluconic acid 6-phosphate <=> 2-Deoxy-5-keto-D-gluconic acid. 2-Deoxy-5-keto-D-gluconic acid + ATP <=> 2-Deoxy-5-keto-D-gluconic acid 6-phosphate + ADP (R05661, EC 2.7.1.92). Catalysed by 5-dehydro-2-deoxygluconokinase: iolC (JZ785_21250).
- D-Ribulose 5-phosphate <=> D-Ribulose. ATP + D-Ribulose <=> ADP + D-Ribulose 5-phosphate (R01526, EC 2.7.1.16). Catalysed by L-ribulokinase: JZ785_21805.
- GTP <=> Guanosine 3'-diphosphate 5'-triphosphate. ATP + GTP <=> AMP + Guanosine 3'-diphosphate 5'-triphosphate (R00429, EC 2.7.6.5). Catalysed by GTP diphosphokinase / guanosine-3',5'-bis(diphosphate) 3'-diphosphatase: JZ785_00570.
- Guanosine 3'-diphosphate 5'-triphosphate <=> Guanosine 3',5'-bis(diphosphate). Guanosine 3'-diphosphate 5'-triphosphate + H2O <=> Guanosine 3',5'-bis(diphosphate) + Orthophosphate (R03409, EC 3.6.1.11, 3.6.1.40). Catalysed by exopolyphosphatase / guanosine-5'-triphosphate,3'-diphosphate pyrophosphatase: JZ785_18085.
- Guanosine 3',5'-bis(diphosphate) <=> GDP. Guanosine 3',5'-bis(diphosphate) + H2O <=> GDP + Diphosphate (R00336, EC 3.1.7.2). Catalysed by GTP diphosphokinase / guanosine-3',5'-bis(diphosphate) 3'-diphosphatase: JZ785_00570.
- GDP <=> GTP. GTP + Pyruvate <=> GDP + Phosphoenolpyruvate (R00430, EC 2.7.1.40). Catalysed by pyruvate kinase: pyk.
- Guanine <=> GMP. GMP + Diphosphate <=> Guanine + 5-Phospho-alpha-D-ribose 1-diphosphate (R01229, EC 2.4.2.22, 2.4.2.8). Catalysed by hypoxanthine phosphoribosyltransferase: hpt (JZ785_16910); xanthine phosphoribosyltransferase: JZ785_25400.
- Xanthine <=> Xanthosine 5'-phosphate. Xanthosine 5'-phosphate + Diphosphate <=> Xanthine + 5-Phospho-alpha-D-ribose 1-diphosphate (R02142, EC 2.4.2.22, 2.4.2.8). Catalysed by hypoxanthine phosphoribosyltransferase: hpt; xanthine phosphoribosyltransferase: JZ785_25400.
- Xanthosine 5'-phosphate <=> Xanthosine. Xanthosine 5'-phosphate + H2O <=> Xanthosine + Orthophosphate (R02719, EC 3.1.3.5). Catalysed by 5'/3'-nucleotidase: surE.
- Xanthosine <=> Xanthine. Xanthosine + Orthophosphate <=> Xanthine + alpha-D-Ribose 1-phosphate (R02297, EC 2.4.2.1). Catalysed by purine-nucleoside phosphorylase: deoD.
- dGTP <=> dGMP. dGTP + H2O <=> dGMP + Diphosphate (R01855, EC 3.6.1.-). Catalysed by XTP/dITP diphosphohydrolase: rdgB (JZ785_05185).
- Deoxyguanosine <=> dGMP. dGMP + H2O <=> Deoxyguanosine + Orthophosphate (R01968, EC 3.1.3.5). Catalysed by 5'/3'-nucleotidase: surE.
- Deoxyguanosine <=> Guanine. Deoxyguanosine + Orthophosphate <=> Guanine + 2-Deoxy-D-ribose 1-phosphate (R01969, EC 2.4.2.1). Catalysed by purine-nucleoside phosphorylase: deoD.
- Folinic acid <=> 5,10-Methenyltetrahydrofolate. ATP + Folinic acid + H+ <=> ADP + Orthophosphate + 5,10-Methenyltetrahydrofolate (R02301, EC 6.3.3.2). Catalysed by 5-formyltetrahydrofolate cyclo-ligase: JZ785_23700.
- Tetrahydrofolate <=> 10-Formyltetrahydrofolate. L-Methionyl-tRNA + 10-Formyltetrahydrofolate <=> Tetrahydrofolate + N-Formylmethionyl-tRNA (R03940, EC 2.1.2.9). Catalysed by methionyl-tRNA formyltransferase: JZ785_08575.
- Tetrahydrofolate <=> 5,10-Methenyltetrahydrofolate. 5'-Phosphoribosylglycinamide + 5,10-Methenyltetrahydrofolate + H2O <=> 5'-Phosphoribosyl-N-formylglycinamide + Tetrahydrofolate (R04326, EC 2.1.2.2). Catalysed by phosphoribosylglycinamide formyltransferase 1: purN.
- L-Methionine <=> Methanethiol. O-Acetyl-L-homoserine + Methanethiol <=> L-Methionine + Acetate (R00651, EC 2.5.1.49). Catalysed by O-acetylhomoserine (thiol)-lyase: JZ785_12020.
- Thiosulfate <=> Sulfite. Thiosulfate + Cyanide ion <=> Sulfite + Thiocyanate (R01931, EC 2.8.1.1). Catalysed by thiosulfate/3-mercaptopyruvate sulfurtransferase: JZ785_12100.
- Adenosine <=> Adenine. Adenosine + Orthophosphate <=> Adenine + alpha-D-Ribose 1-phosphate (R01561, EC 2.4.2.1). Catalysed by purine-nucleoside phosphorylase: deoD; purine-nucleoside/S-methyl-5'-thioadenosine phosphorylase / adenosine deaminase: pgeF.
- AMP <=> Adenine. AMP + Diphosphate <=> Adenine + 5-Phospho-alpha-D-ribose 1-diphosphate (R00190, EC 2.4.2.7). Catalysed by adenine phosphoribosyltransferase: JZ785_00565.
- 3',5'-Cyclic AMP <=> AMP. 3',5'-Cyclic AMP + H2O <=> AMP (R00191, EC 3.1.4.53). Catalysed by 3',5'-cyclic-AMP phosphodiesterase: JZ785_24075.
- dATP <=> dADP. dATP + Pyruvate <=> dADP + Phosphoenolpyruvate (R01138, EC 2.7.1.40). Catalysed by pyruvate kinase: pyk.
- dADP <=> dAMP. ATP + dAMP <=> ADP + dADP (R01547, EC 2.7.4.3). Catalysed by adenylate kinase: JZ785_16565.
- dAMP <=> Deoxyadenosine. dAMP + H2O <=> Deoxyadenosine + Orthophosphate (R02088, EC 3.1.3.5). Catalysed by 5'/3'-nucleotidase: surE.
- Deoxyadenosine <=> Adenine. Deoxyadenosine + Orthophosphate <=> Adenine + 2-Deoxy-D-ribose 1-phosphate (R02557, EC 2.4.2.1). Catalysed by purine-nucleoside phosphorylase: deoD.
- L-Methionine <=> Methanethiol. L-Methionine + H2O <=> Methanethiol + Ammonia + 2-Oxobutanoate (R00654, EC 4.4.1.11). Catalysed by methionine-gamma-lyase: megL (JZ785_11665).
- L-Methionine <=> L-Methionine S-oxide. L-Methionine + Thioredoxin disulfide + H2O <=> L-Methionine S-oxide + Thioredoxin (R02025, EC 1.8.4.14). Catalysed by L-methionine (R)-S-oxide reductase: JZ785_10985.
- Cob(I)yrinate a,c diamide <=> Adenosyl cobyrinate a,c diamide. Cob(I)yrinate a,c diamide + ATP <=> Adenosyl cobyrinate a,c diamide + Triphosphate (R05220, EC 2.5.1.17). Catalysed by cob(I)alamin adenosyltransferase: JZ785_03255, JZ785_03385, JZ785_04970.
- 1-(5'-Phosphoribosyl)-5-amino-4-imidazolecarboxamide <=> 5-Amino-4-imidazolecarboxyamide. 1-(5'-Phosphoribosyl)-5-amino-4-imidazolecarboxamide + Diphosphate <=> 5-Amino-4-imidazolecarboxyamide + 5-Phospho-alpha-D-ribose 1-diphosphate (R04378, EC 2.4.2.7). Catalysed by adenine phosphoribosyltransferase: JZ785_00565.
- Hypoxanthine <=> Deoxyinosine. Deoxyinosine + Orthophosphate <=> Hypoxanthine + 2-Deoxy-D-ribose 1-phosphate (R02748, EC 2.4.2.1). Catalysed by purine-nucleoside phosphorylase: deoD.
- IMP <=> Hypoxanthine. IMP + Diphosphate <=> Hypoxanthine + 5-Phospho-alpha-D-ribose 1-diphosphate (R01132, EC 2.4.2.8). Catalysed by hypoxanthine phosphoribosyltransferase: hpt.
- Dimethylallyl diphosphate <=> tRNA containing 6-isopentenyladenosine. Dimethylallyl diphosphate + tRNA adenine <=> Diphosphate + tRNA containing 6-isopentenyladenosine (R01122, EC 2.5.1.75). Catalysed by tRNA dimethylallyltransferase: miaA (JZ785_07745).
- 3-Methyl-2-oxobutanoic acid <=> L-Valine. L-Valine + H2O + NAD+ <=> 3-Methyl-2-oxobutanoic acid + Ammonia + NADH + H+ (R01434, EC 1.4.1.9). Catalysed by leucine dehydrogenase: JZ785_05780.
- 3-Methyl-2-oxobutanoic acid <=> [Dihydrolipoyllysine-residue (2-methylpropanoyl)transferase] S-(2-methylpropanoyl)dihydrolipoyllysine. 3-Methyl-2-oxobutanoic acid + Enzyme N6-(lipoyl)lysine <=> [Dihydrolipoyllysine-residue (2-methylpropanoyl)transferase] S-(2-methylpropanoyl)dihydrolipoyllysine + CO2 (R01701, EC 1.2.4.4). Catalysed by 2-oxoisovalerate dehydrogenase E1 component subunit alpha: JZ785_05790; 2-oxoisovalerate dehydrogenase E1 component subunit beta: JZ785_05795.
- 2-Oxobutanoate <=> Propanoyl-CoA. 2 Oxidized ferredoxin + 2-Oxobutanoate + CoA <=> 2 Reduced ferredoxin + Propanoyl-CoA + CO2 + 2 H+ (R01199, EC 1.2.7.1). Catalysed by pyruvate ferredoxin oxidoreductase alpha subunit: JZ785_09220; pyruvate ferredoxin oxidoreductase gamma subunit: JZ785_09225.
- 2-Oxobutanoate <=> 2-(alpha-Hydroxypropyl)thiamine diphosphate. 2-Oxobutanoate + Thiamin diphosphate <=> 2-(alpha-Hydroxypropyl)thiamine diphosphate + CO2 (R10996, EC 1.2.4.4). Catalysed by 2-oxoisovalerate dehydrogenase E1 component subunit alpha: JZ785_05790; 2-oxoisovalerate dehydrogenase E1 component subunit beta: JZ785_05795.
- 2-(alpha-Hydroxypropyl)thiamine diphosphate <=> Enzyme N6-(S-propyldihydrolipoyl)lysine. 2-(alpha-Hydroxypropyl)thiamine diphosphate + Enzyme N6-(lipoyl)lysine <=> Enzyme N6-(S-propyldihydrolipoyl)lysine + Thiamin diphosphate (R10997, EC 1.2.4.4). Catalysed by 2-oxoisovalerate dehydrogenase E1 component subunit alpha: JZ785_05790; 2-oxoisovalerate dehydrogenase E1 component subunit beta: JZ785_05795.
- (S)-3-Methyl-2-oxopentanoic acid <=> L-Isoleucine. L-Isoleucine + NAD+ + H2O <=> (S)-3-Methyl-2-oxopentanoic acid + Ammonia + NADH + H+ (R02196, EC 1.4.1.9). Catalysed by leucine dehydrogenase: JZ785_05780.
- (S)-3-Methyl-2-oxopentanoic acid <=> [Dihydrolipoyllysine-residue (2-methylpropanoyl)transferase] S-(2-methylbutanoyl)dihydrolipoyllysine. (S)-3-Methyl-2-oxopentanoic acid + Enzyme N6-(lipoyl)lysine <=> [Dihydrolipoyllysine-residue (2-methylpropanoyl)transferase] S-(2-methylbutanoyl)dihydrolipoyllysine + CO2 (R04225, EC 1.2.4.4). Catalysed by 2-oxoisovalerate dehydrogenase E1 component subunit alpha: JZ785_05790; 2-oxoisovalerate dehydrogenase E1 component subunit beta: JZ785_05795.
- (S)-2-Methylbutanoyl-CoA <=> [Dihydrolipoyllysine-residue (2-methylpropanoyl)transferase] S-(2-methylbutanoyl)dihydrolipoyllysine. (S)-2-Methylbutanoyl-CoA + Enzyme N6-(dihydrolipoyl)lysine <=> CoA + [Dihydrolipoyllysine-residue (2-methylpropanoyl)transferase] S-(2-methylbutanoyl)dihydrolipoyllysine (R03174, EC 2.3.1.168). Catalysed by 2-oxoisovalerate dehydrogenase E2 component (dihydrolipoyl transacylase): JZ785_05800.
- alpha-D-Glucose <=> D-Fructose (R00878, EC 5.3.1.5). Catalysed by xylose isomerase: xylA (JZ785_18895).
- D-Fructose <=> D-Fructose 6-phosphate. ATP + D-Fructose <=> ADP + D-Fructose 6-phosphate (R00760, EC 2.7.1.4). Catalysed by fructokinase: JZ785_23655.
- D-Fructose 1-phosphate <=> Glycerone phosphate. D-Fructose 1-phosphate <=> Glycerone phosphate + D-Glyceraldehyde (R02568, EC 4.1.2.13). Catalysed by fructose-bisphosphate aldolase, class II: JZ785_02030, JZ785_20185; fructose-bisphosphate aldolase, class I: JZ785_10090, JZ785_12295.
- alpha-D-Glucose <=> beta-D-Glucose (R01602, EC 5.1.3.3). Catalysed by aldose 1-epimerase: JZ785_20180, JZ785_22325.
- beta-D-Glucose <=> beta-D-Glucose 6-phosphate. ATP + beta-D-Glucose <=> ADP + beta-D-Glucose 6-phosphate (R01600, EC 2.7.1.2). Catalysed by glucokinase: JZ785_06805, JZ785_15255, JZ785_20480, JZ785_22650, JZ785_25240, JZ785_26660.
- alpha-D-Glucose <=> Dextrin. Dextrin + H2O <=> D-Glucose + Dextrin (R01791, EC 3.2.1.10). Catalysed by oligo-1,6-glucosidase: JZ785_23660.
- CTP <=> CMP. CTP + H2O <=> CMP + Diphosphate (R00515, EC 3.6.1.-). Catalysed by nucleoside triphosphate pyrophosphatase: maf (JZ785_12440).
- CMP <=> Cytidine. CMP + H2O <=> Cytidine + Orthophosphate (R00511, EC 3.1.3.5). Catalysed by 5'/3'-nucleotidase: surE.
- Uracil <=> Pseudouridine 5'-phosphate. Uracil + D-Ribose 5-phosphate <=> Pseudouridine 5'-phosphate + H2O (R01055, EC 4.2.1.70). Catalysed by pseudouridylate synthase: JZ785_23360.
- CMP <=> Cytidine. ATP + Cytidine <=> ADP + CMP (R00513, EC 2.7.1.48). Catalysed by uridine kinase: JZ785_10495, udk (JZ785_23490).
- CMP <=> Cytidine. UTP + Cytidine <=> UDP + CMP (R00516). Catalysed by uridine kinase: JZ785_10495, udk.
- CMP <=> Cytidine. GTP + Cytidine <=> GDP + CMP (R00517, EC 2.7.1.48). Catalysed by uridine kinase: JZ785_10495, udk.
- CMP <=> Cytidine. dATP + Cytidine <=> dADP + CMP (R01548). Catalysed by uridine kinase: JZ785_10495, udk.
- CMP <=> Cytidine. dGTP + Cytidine <=> dGDP + CMP (R02091). Catalysed by uridine kinase: JZ785_10495, udk.
- CMP <=> Cytidine. dCTP + Cytidine <=> dCDP + CMP (R02371). Catalysed by uridine kinase: JZ785_10495, udk.
- CMP <=> Cytidine. dUTP + Cytidine <=> dUDP + CMP (R02372). Catalysed by uridine kinase: JZ785_10495, udk.
- CDP <=> CMP. ATP + CMP <=> ADP + CDP (R00512, EC 2.7.4.25). Catalysed by CMP/dCMP kinase: JZ785_06110.
- dCTP <=> dUTP. dCTP + H2O <=> dUTP + Ammonia (R02325, EC 3.5.4.13). Catalysed by dCTP deaminase: dcd (JZ785_16935).
- dUDP <=> dUMP. ATP + dUMP <=> ADP + dUDP (R02098, EC 2.7.4.9). Catalysed by dTMP kinase: JZ785_17135.
- L-Lysine <=> (3S)-3,6-Diaminohexanoate (R00461, EC 5.4.3.2). Catalysed by lysine 2,3-aminomutase: ablA (JZ785_19350).
- (3S)-3,6-Diaminohexanoate <=> (3S,5S)-3,5-Diaminohexanoate (R03275, EC 5.4.3.3). Catalysed by beta-lysine 5,6-aminomutase alpha subunit: JZ785_19365; beta-lysine 5,6-aminomutase beta subunit: JZ785_19370.
- (3S,5S)-3,5-Diaminohexanoate <=> (S)-5-Amino-3-oxohexanoic acid. (3S,5S)-3,5-Diaminohexanoate + H2O + NAD+ <=> (S)-5-Amino-3-oxohexanoic acid + Ammonia + NADH + H+ (R03349, EC 1.4.1.11). Catalysed by L-erythro-3,5-diaminohexanoate dehydrogenase: JZ785_19345.
- (S)-5-Amino-3-oxohexanoic acid <=> L-3-Aminobutyryl-CoA. (S)-5-Amino-3-oxohexanoic acid + Acetyl-CoA <=> L-3-Aminobutyryl-CoA + Acetoacetate (R10564, EC 2.3.1.247). Catalysed by 3-keto-5-aminohexanoate cleavage enzyme: JZ785_19590.
- L-3-Aminobutyryl-CoA <=> Crotonoyl-CoA. L-3-Aminobutyryl-CoA <=> Crotonoyl-CoA + Ammonia (R03030, EC 4.3.1.14). Catalysed by 3-aminobutyryl-CoA ammonia-lyase: JZ785_19585.
- Glutaryl-CoA <=> Glutaconyl-1-CoA. Glutaryl-CoA + Acceptor <=> Glutaconyl-1-CoA + Reduced acceptor (R05579, EC 1.3.99.32). Catalysed by glutaryl-CoA dehydrogenase (non-decarboxylating): JZ785_18235.
- D-Lysine <=> 6-Amino-2-oxohexanoate. D-Lysine + 2-Oxo acid <=> 6-Amino-2-oxohexanoate + D-Amino acid (R02851, EC 2.6.1.21). Catalysed by D-alanine transaminase: JZ785_11250.
- D-Lysine <=> (2R,5S)-2,5-Diaminohexanoate (R02852, EC 5.4.3.3). Catalysed by beta-lysine 5,6-aminomutase alpha subunit: JZ785_19365; beta-lysine 5,6-aminomutase beta subunit: JZ785_19370.
- L-Serine <=> D-Serine (R00589, EC 5.1.1.10). Catalysed by amino-acid racemase: JZ785_25120.
- L-Serine <=> Dehydroalanine. L-Serine <=> Dehydroalanine + H2O (R00590, EC 4.3.1.17). Catalysed by L-serine dehydratase: sdaAB, sdaAA.
- L-Serine <=> 5,10-Methylenetetrahydromethanopterin. L-Serine + 5,6,7,8-Tetrahydromethanopterin <=> 5,10-Methylenetetrahydromethanopterin + Glycine + H2O (R09099, EC 2.1.2.1). Catalysed by glycine hydroxymethyltransferase: JZ785_19680.
- N-Acetyl-D-glucosamine <=> N-Acetyl-D-mannosamine (R01207, EC 5.1.3.8). Catalysed by N-acylglucosamine 2-epimerase: JZ785_21050.
- Chitobiose <=> N-Acetyl-D-glucosamine. Chitobiose + H2O <=> 2 N-Acetyl-D-glucosamine (R00022, EC 3.2.1.52). Catalysed by beta-N-acetylhexosaminidase: nagZ (JZ785_17625).
- Uroporphyrinogen I <=> Coproporphyrinogen I. Uroporphyrinogen I <=> Coproporphyrinogen I + 4 CO2 (R04972, EC 4.1.1.37). Catalysed by uroporphyrinogen decarboxylase: hemE.
- Heme <=> Heme O. Heme + H2O + trans,trans-Farnesyl diphosphate <=> Heme O + Diphosphate (R07411, EC 2.5.1.141). Catalysed by heme o synthase: JZ785_00055, cyoE (JZ785_00930), cyoE (JZ785_12315), JZ785_24410.
- Heme O <=> Heme A. Heme O + H2O + 2 Acceptor <=> Heme A + 2 Reduced acceptor (R07412, EC 1.17.99.9). Catalysed by heme a synthase: JZ785_12555, JZ785_23940.
- Hydroxyproline <=> L-1-Pyrroline-3-hydroxy-5-carboxylate. Hydroxyproline + NAD+ <=> L-1-Pyrroline-3-hydroxy-5-carboxylate + NADH + H+ (R03291, EC 1.5.1.2). Catalysed by pyrroline-5-carboxylate reductase: proC.
- Hydroxyproline <=> L-1-Pyrroline-3-hydroxy-5-carboxylate. Hydroxyproline + NADP+ <=> L-1-Pyrroline-3-hydroxy-5-carboxylate + NADPH + H+ (R03293, EC 1.5.1.2). Catalysed by pyrroline-5-carboxylate reductase: proC.
- alpha-D-Ribose 1-phosphate <=> D-Ribose 5-phosphate (R01057, EC 5.4.2.2, 5.4.2.7). Catalysed by phosphoglucomutase: JZ785_15645; phosphopentomutase: JZ785_05870.
- UMP <=> UTP. UTP + H2O <=> UMP + Diphosphate (R00662, EC 3.6.1.-). Catalysed by nucleoside triphosphate pyrophosphatase: maf.
- UMP <=> Uridine. UMP + H2O <=> Uridine + Orthophosphate (R00963, EC 3.1.3.5). Catalysed by 5'/3'-nucleotidase: surE.
- UMP <=> Uracil. UMP + Diphosphate <=> Uracil + 5-Phospho-alpha-D-ribose 1-diphosphate (R00966, EC 2.4.2.9). Catalysed by uracil phosphoribosyltransferase: upp (JZ785_19705); pyrimidine operon attenuation protein / uracil phosphoribosyltransferase: pyrR (JZ785_08670).
- UMP <=> Uridine. UTP + Uridine <=> UDP + UMP (R00967). Catalysed by uridine kinase: JZ785_10495, udk.
- UMP <=> Uridine. GTP + Uridine <=> GDP + UMP (R00968, EC 2.7.1.48). Catalysed by uridine kinase: JZ785_10495, udk.
- UMP <=> Uridine. ITP + Uridine <=> IDP + UMP (R00970). Catalysed by uridine kinase: JZ785_10495, udk.
- UMP <=> Uridine. dGTP + Uridine <=> dGDP + UMP (R01880). Catalysed by uridine kinase: JZ785_10495, udk.
- UMP <=> Uridine. dTTP + Uridine <=> dTDP + UMP (R02097). Catalysed by uridine kinase: JZ785_10495, udk.
- UMP <=> Uridine. dCTP + Uridine <=> dCDP + UMP (R02327). Catalysed by uridine kinase: JZ785_10495, udk.
- UMP <=> Uridine. dUTP + Uridine <=> dUDP + UMP (R02332). Catalysed by uridine kinase: JZ785_10495, udk.
- Thiamin diphosphate <=> Thiamin monophosphate. Thiamin diphosphate + H2O <=> Thiamin monophosphate + Orthophosphate (R00615, EC 3.6.1.-). Catalysed by ribosome biogenesis GTPase / thiamine phosphate phosphatase: rsgA.
- Thiamin diphosphate <=> Thiamin triphosphate. Thiamin diphosphate + ADP <=> Thiamin triphosphate + AMP (R11319, EC 2.7.4.3). Catalysed by adenylate kinase: JZ785_16565.
- 1-Phosphatidyl-D-myo-inositol <=> Inositol 1-phosphate. 1-Phosphatidyl-D-myo-inositol + H2O <=> Inositol 1-phosphate + 1,2-Diacyl-sn-glycerol (R03332, EC 3.1.4.3). Catalysed by phospholipase C: JZ785_13650, JZ785_24290.
- Inositol 1-phosphate <=> myo-Inositol. Inositol 1-phosphate + H2O <=> myo-Inositol + Orthophosphate (R01185, EC 3.1.3.25). Catalysed by myo-inositol-1(or 4)-monophosphatase: JZ785_11650, JZ785_19925.
- 2,4,6/3,5-Pentahydroxycyclohexanone <=> 3D-3,5/4-Trihydroxycyclohexane-1,2-dione. 2,4,6/3,5-Pentahydroxycyclohexanone <=> 3D-3,5/4-Trihydroxycyclohexane-1,2-dione + H2O (R02782, EC 4.2.1.44). Catalysed by inosose dehydratase: iolE (JZ785_21240).
- 3D-3,5/4-Trihydroxycyclohexane-1,2-dione <=> 5-Deoxy-D-glucuronate. 3D-3,5/4-Trihydroxycyclohexane-1,2-dione + H2O <=> 5-Deoxy-D-glucuronate (R08603, EC 3.7.1.22). Catalysed by 3D-(3,5/4)-trihydroxycyclohexane-1,2-dione acylhydrolase (decyclizing): iolD (JZ785_21255).
- 5-Deoxy-D-glucuronate <=> 2-Deoxy-5-keto-D-gluconic acid (R08503, EC 5.3.1.30). Catalysed by 5-deoxy-glucuronate isomerase: iolB (JZ785_21260), iolB (JZ785_22485).
